One subsystem of Lactobacillus salivarius strain DSM 20492 (Tjmoutinho/Lactobacillus), a genome-scale metabolic model of Ligilactobacillus salivarius: 16 reactions and 20 genes.
The model file names no subsystems; reactions are grouped by the subsystem or pathway that their identifiers have in BiGG, VMH, KEGG or MetaCyc, so a group may be only a fragment of its pathway.

reaction | equation | compartment | EC | gene rule | PMID
N-Acetylneuraminate pyruvate-lyase (N-acetyl-D-mannosamine-forming) | Neu5Ac <-> Pyruvate + N-Acetyl-D-mannosamine | cytosol | 2.7.1.59, 4.1.3.3, 4.2.1.66 | 1624__SBML_DOT;SBML_DOT__peg_._680 or 1624__SBML_DOT;SBML_DOT__peg_._680 | -
ATP:L-arabinose 1-phosphotransferase | ATP + L-Arabinose <-> ADP + H+ + beta-L-Arabinose 1-phosphate | cytosol | 2.7.1.46 | 1624__SBML_DOT;SBML_DOT__peg_._483 | -
CDP-3,6-dideoxy-D-glucose 2-epimerase | CDPparatose <-> CDPtyvelose | cytosol | 5.1.3.10 | 1624__SBML_DOT;SBML_DOT__peg_._1775 | -
N-Acetyl-D-glucosamine-6-phosphate amidohydrolase | H2O + N-Acetyl-D-glucosamine 6-phosphate <-> Acetate + D-Glucosamine phosphate | cytosol | 3.5.1.25 | 1624__SBML_DOT;SBML_DOT__peg_._173 | -
D-glucosamine-6-phosphate aminohydrolase (ketol isomerizing) | H2O + D-Glucosamine phosphate -> NH3 + D-fructose-6-phosphate | cytosol | 3.5.99.6 | 1624__SBML_DOT;SBML_DOT__peg_._172 | -
D-Glucosamine 1-phosphate 1,6-phosphomutase | D-Glucosamine1-phosphate <-> D-Glucosamine phosphate | cytosol | 5.4.2.10 | 1624__SBML_DOT;SBML_DOT__peg_._1660 or 1624__SBML_DOT;SBML_DOT__peg_._1692 | -
UTP:alpha-D-xylose-1-phosphate uridylyltransferase | UTP + alpha-D-Xylose 1-phosphate <-> PPi + H+ + UDP-xylose | cytosol | 2.7.7.11 | 1624__SBML_DOT;SBML_DOT__peg_._222 or 1624__SBML_DOT;SBML_DOT__peg_._223 | -
N-Acetyl-D-glucosamine 6-phosphate 2-epimerase | N-Acetyl-D-glucosamine 6-phosphate <-> N-Acetylmannosamine 6-phosphate | cytosol | 5.1.3.9 | 1624__SBML_DOT;SBML_DOT__peg_._681 | -
UDP-N-acetylmuramate:NADP+ oxidoreductase | NADP + UDP-MurNAc <-> NADPH + H+ + UDP-N-acetylglucosamine enolpyruvate | cytosol | 1.1.1.158, 1.3.1.98 | 1624__SBML_DOT;SBML_DOT__peg_._1664 | -
Phosphoenolpyruvate:UDP-N-acetyl-D-glucosamine 1-carboxyvinyl-transferase | UDP-N-acetylglucosamine + Phosphoenolpyruvate <-> Phosphate + UDP-N-acetylglucosamine enolpyruvate | cytosol | 2.5.1.7 | 1624__SBML_DOT;SBML_DOT__peg_._1187 or 1624__SBML_DOT;SBML_DOT__peg_._906 | -
Acetyl-CoA:D-glucosamine-1-phosphate N-acetyltransferase | Acetyl-CoA + D-Glucosamine1-phosphate -> CoA + H+ + N-Acetyl-D-glucosamine1-phosphate | cytosol | 2.3.1.157 | 1624__SBML_DOT;SBML_DOT__peg_._879 and 1624__SBML_DOT;SBML_DOT__peg_._879 | -
UTP:N-acetyl-alpha-D-glucosamine-1-phosphate uridylyltransferase | UTP + N-Acetyl-D-glucosamine1-phosphate <-> PPi + UDP-N-acetylglucosamine | cytosol | 2.7.7.23 | (1624__SBML_DOT;SBML_DOT__peg_._879 and 1624__SBML_DOT;SBML_DOT__peg_._879) or 1624__SBML_DOT;SBML_DOT__peg_._1792 | -
UDP-N-acetyl-D-glucosamine 2-epimerase | H2O + UDP-N-acetylglucosamine -> UDP + N-Acetyl-D-mannosamine | cytosol | 3.2.1.183, 5.1.3.14 | 1624__SBML_DOT;SBML_DOT__peg_._1775 | -
UDP-N-acetyl-D-glucosamine 4-epimerase | UDP-N-acetylglucosamine <-> UDP-N-acetyl-D-galactosamine | cytosol | 5.1.3.2, 5.1.3.7 | 1624__SBML_DOT;SBML_DOT__peg_._1503 or 1624__SBML_DOT;SBML_DOT__peg_._210 or 1624__SBML_DOT;SBML_DOT__peg_._694 or 1624__SBML_DOT;SBML_DOT__peg_._953 | -
UDP-N-acetyl-D-glucosamine 2-epimerase | UDP-N-acetylglucosamine <-> UDP-N-acetyl-D-mannosamine | cytosol | 5.1.3.14 | 1624__SBML_DOT;SBML_DOT__peg_._1775 | -
ATP:D-galacturonate 1-phosphotransferase | ATP + D-Galacturonate <-> ADP + H+ + D-Galacturonate 1-phosphate | cytosol | 2.7.1.44 | 1624__SBML_DOT;SBML_DOT__peg_._1351 | -

Subsystem: Amino sugar and nucleotide sugar metabolism